360807.0 (lanl/friendlyNets), a genome-scale metabolic model of Roseburia inulinivorans: subsystems with one or two reactions
The model file names no subsystems; reactions are grouped by the subsystem or pathway that their identifiers have in BiGG, VMH, KEGG or MetaCyc, so a group may be only a fragment of its pathway.

Benzoate degradation
1. (S)-3-Hydroxybutanoyl-CoA:NADP+ oxidoreductase (rxn01452_c0), EC 1.1.1.157
   NADP + (S)-3-Hydroxybutyryl-CoA <-> NADPH + Acetoacetyl-CoA + H+  (cytosol)
   Genes: WP_021924028.1

Lysine degradation
1. L-lysine carboxy-lyase (cadaverine-forming) (rxn00322_c0), EC 4.1.1.18
   L-Lysine + H+ -> Cadaverine + CO2  (cytosol)
   Genes: WP_118582367.1
2. 6-Amino-2-oxohexanoate cyclation (rxn02916_c0)
   2-Oxo-6-aminocaproate -> delta1-Piperideine-2-carboxylate + H2O + H+  (cytosol)

S-adenosyl-L-methionine cycle I
1. S-ribosylhomocysteine lyase (rxn05958_c0), EC 4.4.1.21
   S-Ribosylhomocysteine -> Homocysteine + 4-5-dihydroxy-2-3-pentanedione  (cytosol)
   Genes: WP_007884105.1

(aminomethyl)phosphonate degradation
1. diphosphate phosphohydrolase (rxn00001_c0), EC 3.6.1.1
   H2O + PPi -> 2 Phosphate + H+  (cytosol)
   Genes: WP_021923206.1

Taurine and hypotaurine metabolism
1. ATP:acetate phosphotransferase (rxn00225_c0), EC 2.7.2.1, 2.7.2.15
   ATP + Acetate <-> Acetylphosphate + ADP  (cytosol)
   Genes: WP_118092190.1
2. acetyl-CoA:phosphate acetyltransferase (rxn00173_c0), EC 2.3.1.8
   Phosphate + Acetyl-CoA <-> CoA + Acetylphosphate  (cytosol)
   Genes: WP_044927541.1

Inositol phosphate metabolism
1. 1D-myo-Inositol 1-phosphate phosphohydrolase (rxn00881_c0), EC 3.1.3.25
   Inositol 1-phosphate + H2O -> L-Inositol + Phosphate  (cytosol)
   Genes: WP_182384062.1
2. 1D-myo-Inositol 4-phosphate phosphohydrolase (rxn00882_c0), EC 3.1.3.25
   Inositol 4-phosphate + H2O -> Phosphate + L-Inositol  (cytosol)
   Genes: WP_182384062.1

Fructose and mannose metabolism
1. ATP:D-fructose-1-phosphate 6-phosphotransferase (rxn01492_c0), EC 2.7.1.56
   ATP + D-fructose-1-phosphate -> ADP + H+ + D-fructose-1,6-bisphosphate  (cytosol)
   Genes: WP_007890550.1
2. D-Fructose 1-phosphate D-glyceraldehyde-3-phosphate-lyase (rxn01870_c0), EC 4.1.2.13
   D-fructose-1-phosphate <-> D-Glyceraldehyde + Glycerone-phosphate  (cytosol)
   Genes: WP_021923379.1 or WP_044927833.1

Fatty Acid Degradation
1. Acetyl-CoA:acetyl-CoA C-acetyltransferase (rxn00178_c0), EC 2.3.1.9
   2 Acetyl-CoA <-> CoA + Acetoacetyl-CoA  (cytosol)
   Genes: WP_055301688.1 or WP_055301688.1

poly(ribitol phosphate) wall teichoic acid biosynthesis I (B. subtilis)
1. UDP-N-acetyl-D-mannosamine:N-acetyl-beta-D-glucosaminyldiphosphoundecaprenol beta-1,4-N-acetylmannosaminyltransferase (rxn03852_c0), EC 2.4.1.187
   UDP-N-acetyl-D-mannosamine + Undecaprenyl diphospho N-acetyl-glucosamine <-> N-Acetyl-beta-D-mannosaminyl-1,4-N-acetyl-D- glucosaminyldiphosphoundecaprenol + UDP  (cytosol)
   Genes: WP_118110319.1

Steroid hormone biosynthesis
1. Estrone 3-sulfate sulfohydrolase (rxn02798_c0), EC 3.1.6.1, 3.1.6.2
   Estrone 3-sulfate + H2O <-> Sulfate + Estrone + H+  (cytosol)
   Genes: WP_118581428.1

Lipopolysaccharide biosynthesis
1. 3-Deoxy-D-manno-octulosonate-8-phosphate 8-phosphohydrolase (rxn02404_c0), EC 3.1.3.45
   3-Deoxy-D-manno-octulosonate8-phosphate + H2O -> KDO + Phosphate  (cytosol)
   Genes: WP_118579566.1
2. (R)-3-Hydroxytetradecanoly-[acyl-carrier-protein]:UDP-N-acetyl-glucosamine 3-O-(3-hydroxytetradecanoyl)transferase (rxn06729_c0), EC 2.3.1.129
   UDP-N-acetylglucosamine + H+ + HMA -> UDP-3-O-(beta-hydroxymyristoyl)-N-acetylglucosamine + ACP  (cytosol)
   Genes: WP_021924001.1 or WP_044927125.1

L-lysine biosynthesis I
1. L-Aspartate-4-semialdehyde hydro-lyase (adding pyruvate and cyclizing) (rxn01644_c0), EC 4.2.1.52
   L-Aspartate4-semialdehyde + Pyruvate -> Dihydrodipicolinate + 2 H2O + H+  (cytosol)
   Genes: WP_118579833.1

superpathway of phospholipid biosynthesis I (bacteria)
1. acyl-CoA:sn-glycerol-3-phosphate 1-O-acyltransferase (rxn10204_c0), EC 2.3.1.15
   strcoa + Glycerol-3-phosphate -> CoA + 1-octadecanoyl-sn-glycerol 3-phosphate  (cytosol)
   Genes: WP_055302407.1

Riboflavin metabolism
1. ATP:riboflavin 5'-phosphotransferase (rxn00392_c0), EC 2.7.1.26
   Riboflavin + ATP -> FMN + ADP + H+  (cytosol)
   Genes: WP_118579406.1
2. ATP:FMN adenylyltransferase (rxn00122_c0), EC 2.7.7.2
   ATP + FMN -> FAD + PPi  (cytosol)
   Genes: WP_118579406.1

Carbon fixation in photosynthetic organisms
1. Sedoheptulose 1,7-bisphosphate D-glyceraldehyde-3-phosphate-lyase (rxn01334_c0), EC 4.1.2.-, 4.1.2.13
   Sedoheptulose 1,7-bisphosphate <-> D-Erythrose4-phosphate + Glycerone-phosphate  (cytosol)
   Genes: WP_021923379.1 or WP_044927833.1
2. D-Fructose 6-phosphate:D-glyceraldehyde-3-phosphate glycolaldehyde transferase (rxn00785_c0), EC 2.2.1.1
   D-fructose-6-phosphate + Glyceraldehyde3-phosphate <-> D-Xylulose5-phosphate + D-Erythrose4-phosphate  (cytosol)
   Genes: WP_055040505.1 or WP_055040506.1

choline-O-sulfate degradation
1. Choline sulfate sulfohydrolase (rxn00756_c0), EC 3.1.6.6
   Choline sulfate + H2O -> Choline + Sulfate + H+  (cytosol)
   Genes: WP_118125348.1 or WP_055170080.1

Nitrogen metabolism
1. ammonia:NAD+ oxidoreductase (rxn00109_c0), EC 1.7.1.10, 1.7.99.1
   H2O + NAD + NH3 <-> Hydroxylamine + NADH + 2 H+  (cytosol)
   Genes: WP_182384046.1
2. carbamate hydro-lyase (rxn05064_c0), EC 3.5.1.110, 4.2.1.104
   Carbamate + 2 H+ -> CO2 + NH3  (cytosol)

Aminoacyl-tRNA biosynthesis
1. L-Proline:tRNA(Pro) ligase (AMP-forming) (rxn06445_c0), EC 6.1.1.15
   tRNA(Pro) + ATP + L-Proline -> L-Prolyl-tRNA(Pro) + PPi + AMP + 2 H+  (cytosol)
   Genes: WP_118583321.1

rubber biosynthesis
1. Farnesyl diphosphate:Isopentenyl diphosphate farnesyl cistransferase (rxn03843_c0), EC 2.5.1.-
   Farnesyldiphosphate + Isopentenyldiphosphate -> trans,trans,cis-Geranylgeranyl diphosphate + PPi + H+  (cytosol)
   Genes: WP_007883839.1

glycerol degradation V
1. Phosphoenolpyruvate:glycerone phosphotransferase (rxn00745_c0), EC 2.7.1.121
   Phosphoenolpyruvate + Glycerone <-> Pyruvate + Glycerone-phosphate  (cytosol)
   Genes: WP_021922092.1 or WP_007889372.1 or WP_007887013.1 or WP_055167752.1

Glutathione metabolism
1. L-cysteinylglycine dipeptidase (rxn00650_c0), EC 3.4.11.1, 3.4.11.2, 3.4.11.23
   H2O + Cys-Gly <-> Glycine + L-Cysteine  (cytosol)
   Genes: WP_118580312.1 or WP_007886046.1
2. Glutathione:hydrogen-peroxide oxidoreductase (rxn00205_c0), EC 1.11.1.9
   2 GSH + H2O2 -> Oxidized glutathione + 2 H2O  (cytosol)
   Genes: WP_118581893.1

ATP biosynthesis
1. F(1)-ATPase (rxn08173_c0), EC 3.6.3.14, 7.1.2.2
   ADP [cytosol] + Phosphate [cytosol] + 4 H+ [extracellular space] <-> H2O [cytosol] + ATP [cytosol] + 3 H+ [cytosol]
   Genes: (WP_118582292.1 and WP_007890538.1 and (WP_021922110.1 or WP_055300714.1) and WP_007890537.1 and WP_118582289.1 and WP_007890536.1) or WP_007890534.1 or WP_021922108.1 or WP_007890533.1

D-Alanine metabolism
1. alanine racemase (rxn00283_c0), EC 5.1.1.1
   L-Alanine <-> D-Alanine  (cytosol)
   Genes: WP_118202281.1
2. D-AlanineD-Alanine ligase (ADP-forming) (rxn00851_c0), EC 6.3.2.4
   ATP + 2 D-Alanine -> ADP + Phosphate + H+ + Ala-Ala  (cytosol)
   Genes: WP_118580641.1

Butanoate metabolism
1. Acetoacetate:CoA ligase (AMP-forming) (rxn00988_c0), EC 6.2.1.16
   Acetoacetate + ATP + CoA -> PPi + AMP + H+ + Acetoacetyl-CoA  (cytosol)
   Genes: WP_118127155.1 or WP_242992832.1

Vitamin B6 metabolism
1. O-Phospho-4-hydroxy-L-threonine phospho-lyase (adding water) (rxn03446_c0), EC 4.2.3.1
   4-(Phosphonooxy)-threonine + H2O -> 4-Hydroxy-L-threonine + Phosphate  (cytosol)
   Genes: WP_021923119.1
2. O-Phospho-4-hydroxy-L-threonine:2-oxoglutarate aminotransferase (rxn03445_c0), EC 2.6.1.52
   2-Oxoglutarate + 4-(Phosphonooxy)-threonine <-> 2-Oxo-3-hydroxy-4-phosphobutanoate + L-Glutamate  (cytosol)
   Genes: WP_118579343.1

ophiobolin F biosynthesis
1. geranylgeranyl-diphosphate:isopentenyl-diphosphate transtransferase (rxn05287_c0), EC 2.5.1.81
   Geranylgeranyl diphosphate + Isopentenyldiphosphate -> pendp + PPi + H+  (cytosol)
   Genes: WP_242992782.1

Sulfur metabolism
1. adenosine 3',5'-bisphosphate,sulfite:oxidized-thioredoxin oxidoreductase (3'-phosphoadenosine-5'-phosphosulfate -forming) (rxn05239_c0), EC 1.8.4.8
   3-phosphoadenylylsulfate + trdrd -> Adenosine 3-5-bisphosphate + H+ + Sulfite + trdox  (cytosol)
   Genes: WP_007888207.1 or WP_007884268.1

Selenocompound metabolism
1. ATP:selenide, water phosphotransferase (rxn02569_c0), EC 2.7.9.3
   Selenide + H2O + ATP -> Selenophosphate + Phosphate + AMP + 2 H+  (cytosol)
   Genes: WP_021923784.1

long-chain fatty acid activation
1. acyl-coenzyme A ligase (rxn09449_c0), EC 6.2.1.3
   ATP + CoA + ocdca -> PPi + AMP + H+ + strcoa  (cytosol)
   Genes: WP_118127155.1 or WP_242992832.1
2. acyl-coenzyme A ligase (rxn05736_c0), EC 6.2.1.3
   ATP + CoA + Myristic acid -> PPi + AMP + H+ + Myristoyl-CoA  (cytosol)
   Genes: WP_118127155.1 or WP_242992832.1

beta-Alanine metabolism
1. 3-aminopropanal:NAD+ oxidoreductase (rxn00653_c0), EC 1.2.1.-, 1.2.1.19, 1.2.1.3
   beta-Alanine + NADH + 2 H+ <-> 3-Aminopropanal + H2O + NAD  (cytosol)
   Genes: WP_118582404.1

9-decynoate biosynthesis
1. acyl-[acyl-carrier-protein] synthetase  (n-C10:0) (rxn08021_c0), EC 6.2.1.20
   Decanoate + ATP + ACP -> PPi + AMP + H+ + Decanoyl-ACP  (cytosol)
   Genes: WP_021924001.1 or WP_044927125.1

sedoheptulose bisphosphate bypass
1. ATP:Sedoheptulose 7-phosphate 1-phosphotransferase (rxn01343_c0), EC 2.7.1.11
   ATP + Sedoheptulose7-phosphate -> ADP + H+ + Sedoheptulose 1,7-bisphosphate  (cytosol)
   Genes: WP_118580988.1 or WP_007886721.1 or WP_118582623.1

thiamine diphosphate biosynthesis I (E. coli)
1. thiamin phosphate synthase (rxn23043_c0), EC 2.5.1.3
   (2R,5Z)-4-methyl-5-[2-(phosphonatooxy)ethylidene]-2,5-dihydro-1,3-thiazole-2-carboxylate + 2 H+ + 4-Amino-2-methyl-5-diphosphomethylpyrimidine -> CO2 + PPi + Thiamine phosphate  (cytosol)
   Genes: WP_118580851.1

bis(guanylyl molybdenum cofactor) biosynthesis
1. rxn41683_c0
   H+ + Molybdopterin + Mo-molybdopterin <-> H2O + bis(molybdenum cofactor)  (cytosol)
   Genes: WP_021923679.1
2. rxn44539_c0, EC 2.7.7.77
   bis(molybdenum cofactor) + 2 GTP <-> bis(guanylyl molybdopterin) cofactor + 2 PPi  (cytosol)
   Genes: WP_021923679.1

guanylyl molybdenum cofactor biosynthesis
1. MobA (rxn26021_c0), EC 2.7.7.77
   GTP + Mo-molybdopterin <-> MGD + PPi  (cytosol)
   Genes: WP_021923679.1

S-methyl-5'-thioadenosine degradation III
1. S-methyl-5'-thioadenosine amidohydrolase (rxn16503_c0), EC 3.5.4.31
   H2O + H+ + 5-Methylthioadenosine -> 5'-Deoxy-5'-methylthioinosine + NH3  (cytosol)
   Genes: WP_118579754.1 or WP_118579754.1

methylerythritol phosphate pathway I
1. rxn43581_c0, EC 1.17.7.3
   Oxidized-flavodoxins + H2O + 1-Hydroxy-2-methyl-2-butenyl 4-diphosphate <-> Reduced-flavodoxins + 2 H+ + 2-C-methyl-D-erythritol2-4-cyclodiphosphate  (cytosol)
   Genes: WP_118579060.1

glycogen degradation I
1. maltodextrin phosphorylase (rxn26127_c0), EC 2.4.1.1
   Phosphate + Maltotetraose -> Glucose-1-phosphate + Amylotriose  (cytosol)
   Genes: WP_118580906.1 or WP_118580873.1

Tryptophan metabolism
1. rxn02989 (rxn02989_c0)
   2-Amino-3-carboxymuconate semialdehyde -> H2O + Quinolinate  (cytosol)

L-lysine degradation VII
1. RXN-8243 (rxn24718_c0)
   H2O2 + 2-Oxo-6-aminocaproate -> 5-Aminopentanoate + H2O + CO2  (cytosol)

enterobacterial common antigen biosynthesis
1. UDP-N-acetyl-D-glucosamine:undecaprenyl-phosphate N-acetyl-D-glucosamine phosphotransferase (rxn08040_c0), EC 2.7.8.33
   UDP-N-acetylglucosamine + Undecaprenylphosphate -> UMP + Undecaprenyl diphospho N-acetyl-glucosamine  (cytosol)

trehalose biosynthesis I
1. UDPglucose:D-glucose-6-phosphate 1-alpha-D-glucosyltransferase (rxn00605_c0), EC 2.4.1.15
   UDP + Trehalose 6-phosphate -> UDP-glucose + D-glucose-6-phosphate  (cytosol)

pyridoxal 5'-phosphate biosynthesis II
1. pyridoxal 5'-phosphate synthase (glutamine hydrolyzing) (rxn21635_c0), EC 4.3.3.6
   L-Glutamine + ribose-5-phosphate + Glyceraldehyde3-phosphate -> 3 H2O + Phosphate + Pyridoxal phosphate + L-Glutamate + H+  (cytosol)

Tyrosine metabolism
1. L-tyrosine:pyruvate aminotransferase (rxn16114_c0), EC 2.6.1.58
   Pyruvate + L-Tyrosine -> L-Alanine + p-hydroxyphenylpyruvate  (cytosol)

mixed acid fermentation
1. phosphate:oxaloacetate carboxy-lyase (phosphorylating) (rxn20508_c0), EC 4.1.1.31
   Phosphate + Oxaloacetate -> Phosphoenolpyruvate + H2CO3  (cytosol)